One subsystem of SRR9205990.asm1 (Gibbons-Lab/2021_microbiome_course_data), a genome-scale metabolic model of an organism or community that the file does not name: 102 reactions and 45 genes.
The model file names no subsystems; reactions are grouped by the subsystem or pathway that their identifiers have in BiGG, VMH, KEGG or MetaCyc, so a group may be only a fragment of its pathway.

- 3 UMP + H2O => Phosphate + Uridine in the periplasm. 3'-nucleotidase (UMP) (periplasm) (EC 3.1.3.6), encoded by k141_82_29.
- 3 CMP + H2O => Cytidine + Phosphate in the periplasm. 3'-nucleotidase (CMP) (periplasm) (EC 3.1.3.6), encoded by k141_58_63 or k141_82_29.
- 3 AMP + H2O => Adenosine + Phosphate in the periplasm. 3'-nucleotidase (AMP) (periplasm) (EC 3.1.3.6), encoded by k141_58_63 or k141_82_29.
- Guanosine 3 phosphate + H2O => Guanosine + Phosphate in the periplasm. 3'-nucleotidase (GMP) (periplasm) (EC 3.1.3.6), encoded by k141_82_29.
- AMP + ATP <=> 2 ADP in the cytosol. Adenylate kinase (EC 2.7.4.3), encoded by k141_5_24.
- AMP + GTP <=> ADP + GDP in the cytosol. Adentylate kinase (GTP) (EC 2.7.4.10, 2.7.4.4), encoded by k141_5_24 or k141_68_162.
- ADPribose + H2O => AMP + 2 H+ + Alpha-D-Ribose 5-phosphate in the cytosol. ADPribose diphosphatase (EC 3.6.1.13), encoded by k141_12_16 or k141_73_2.
- 2 ATP + H+ => P1,P4-Bis(5'-adenosyl) tetraphosphate + Diphosphate in the cytosol. Ap4A synthetase (EC 2.7.7), encoded by k141_58_160.
- P1,P4-Bis(5'-adenosyl) tetraphosphate + H2O => 2 ADP + 2 H+ in the cytosol. Ap4A hydrolase (EC 3.6.1.41), no gene assigned.
- ATP + H2O + H+ => ITP + Ammonium in the cytosol. ATP amine hydrolysis (spontaneous) (EC 3.5.4.17, 3.5.4.18), spontaneous (no gene).
- AMP + ITP <=> ADP + IDP in the cytosol. Adentylate kinase (ITP), encoded by k141_5_24.
- H2O + ITP => H+ + IDP + Phosphate in the cytosol. Nucleoside-triphosphatase (ITP) (EC 3.6.1.5), encoded by k141_59_144.
- H2O + ITP => H+ + IMP + Diphosphate in the cytosol. Nucleoside triphosphate pyrophosphorylase (itp) (EC 3.6.1.-, 3.6.1.8, 3.6.1.9), encoded by k141_33_37 or k141_68_63.
- H2O + IMP => Inosine + Phosphate in the cytosol. 5'-nucleotidase (IMP) (EC 3.1.3.5, 3.1.3.99), encoded by k141_58_63.
- Inosine + Phosphate <=> Hypoxanthine + Alpha-D-Ribose 1-phosphate in the cytosol. Purine-nucleoside phosphorylase (Inosine) (EC 2.4.2.1, 2.4.2.15), encoded by k141_38_61 or k141_68_23.
- Hypoxanthine + 5-Phospho-alpha-D-ribose 1-diphosphate => IMP + Diphosphate in the cytosol. Hypoxanthine phosphoribosyltransferase (Hypoxanthine) (EC 2.4.2.8), encoded by k141_9_52.
- Deoxyinosine + Phosphate <=> 2-Deoxy-D-ribose 1-phosphate + Hypoxanthine in the cytosol. Purine-nucleoside phosphorylase (Deoxyinosine) (EC 2.4.2.1, 2.4.2.4), encoded by k141_38_61 or k141_68_23.
- Deoxyuridine + Phosphate <=> 2-Deoxy-D-ribose 1-phosphate + Uracil in the cytosol. Deoxyuridine phosphorylase (EC 2.4.2.1, 2.4.2.2, 2.4.2.3, 2.4.2.4), encoded by k141_38_61 or k141_68_23.
- Deoxyadenosine + Phosphate <=> 2-Deoxy-D-ribose 1-phosphate + Adenine in the cytosol. Purine-nucleoside phosphorylase (Deoxyadenosine) (EC 2.4.2.1), encoded by k141_38_61 or k141_68_23.
- Deoxyguanosine + Phosphate <=> 2-Deoxy-D-ribose 1-phosphate + Guanine in the cytosol. Purine-nucleoside phosphorylase (Deoxyguanosine) (EC 2.4.2.1, 2.4.2.4), encoded by k141_38_61 or k141_68_23.
- Phosphate + Thymidine <=> 2-Deoxy-D-ribose 1-phosphate + Thymine in the cytosol. Thymidine phosphorylase (EC 2.4.2.2, 2.4.2.4), encoded by k141_38_61.
- Guanine + H2O + H+ => Ammonium + Xanthine in the cytosol. Guanine deaminase (EC 3.5.4.3), encoded by k141_84_21.
- Phosphate + Xanthosine <=> Alpha-D-Ribose 1-phosphate + Xanthine in the cytosol. Purine-nucleoside phosphorylase (Xanthosine) (EC 2.4.2.-, 2.4.2.1), encoded by k141_38_61 or k141_68_23.
- Adenosine + Phosphate <=> Adenine + Alpha-D-Ribose 1-phosphate in the cytosol. Purine-nucleoside phosphorylase (Adenosine) (EC 2.4.2.1), encoded by k141_38_61 or k141_68_23.
- Adenine + 5-Phospho-alpha-D-ribose 1-diphosphate => AMP + Diphosphate in the cytosol. Adenine phosphoribosyltransferase (EC 2.4.2.7, 2.4.2.8), encoded by k141_69_45 or k141_9_52.
- Guanosine + Phosphate <=> Guanine + Alpha-D-Ribose 1-phosphate in the cytosol. Purine-nucleoside phosphorylase (Guanosine) (EC 2.4.2.1, 2.4.2.15), encoded by k141_38_61 or k141_68_23.
- Guanine + 5-Phospho-alpha-D-ribose 1-diphosphate => GMP + Diphosphate in the cytosol. Guanine phosphoribosyltransferase (EC 2.4.2.22, 2.4.2.7, 2.4.2.8), encoded by k141_69_45 or k141_9_52.
- ATP + GMP <=> ADP + GDP in the cytosol. Guanylate kinase (GMP:ATP) (EC 2.7.4.8), encoded by k141_60_9 or k141_68_162.
- GMP + H2O => Guanosine + Phosphate in the cytosol. 5'-nucleotidase (GMP) (EC 3.1.3.5), encoded by k141_58_63 or k141_5_17.
- Phosphate + Uridine <=> Alpha-D-Ribose 1-phosphate + Uracil in the cytosol. Pyrimidine-nucleoside phosphorylase (uracil) (EC 2.4.2.2, 2.4.2.3), encoded by k141_68_23.
- 5-Phospho-alpha-D-ribose 1-diphosphate + Uracil => Diphosphate + UMP in the cytosol. Uracil phosphoribosyltransferase (EC 2.4.2.9), encoded by k141_59_30.
- H2O + UMP => Phosphate + Uridine in the cytosol. 5'-nucleotidase (UMP) (EC 3.1.3.5), encoded by k141_58_63 or k141_5_17.
- ATP + Uridine => ADP + H+ + UMP in the cytosol. Uridine kinase  ATPUridine (EC 2.7.1.213, 2.7.1.48), encoded by k141_44_32 or k141_5_16.
- ATP + UMP <=> ADP + UDP in the cytosol. UMP kinase (EC 2.7.4.14, 2.7.4.22, 2.7.4.4), encoded by k141_38_72 or k141_59_158 or k141_59_43 or k141_5_24 or (k141_59_158 and k141_59_43).
- GTP + Uridine => GDP + H+ + UMP in the cytosol. Uridine kinase (GTP:Uridine) (EC 2.7.1.48), encoded by k141_44_32 or k141_5_16.
- 5-Phospho-alpha-D-ribose 1-diphosphate + Xanthine => Diphosphate + Xanthosine 5'-phosphate in the cytosol. Xanthine phosphoribosyltransferase (EC 2.4.2.22, 2.4.2.8), encoded by k141_9_52.
- H2O + Xanthosine 5'-phosphate => Phosphate + Xanthosine in the cytosol. 5'-nucleotidase (XMP) (EC 3.1.3.5), encoded by k141_58_63 or k141_5_17.
- Cytosine + H2O + H+ => Ammonium + Uracil in the cytosol. Cytosine deaminase (EC 3.5.4.1), encoded by k141_74_35.
- ATP + CMP <=> ADP + CDP in the cytosol. Cytidylate kinase (CMP) (EC 2.7.4.14, 2.7.4.25), encoded by k141_38_72 or k141_59_43.
- ATP + CDP <=> ADP + CTP in the cytosol. Nucleoside-diphosphate kinase (ATP:CDP) (EC 2.7.4.6), encoded by k141_5_24.
- CTP + H2O => CDP + H+ + Phosphate in the cytosol. Nucleoside-triphosphatase (CTP) (EC 3.6.1.15, 3.6.1.5), encoded by k141_59_144.
- CDP + H+ + Phosphoenolpyruvate => CTP + Pyruvate in the cytosol. Pyruvate kinase(4) (EC 2.7.1.40), encoded by k141_9_57.
- CTP + H2O => CMP + H+ + Diphosphate in the cytosol. Nucleoside triphosphate pyrophosphorylase (ctp) (EC 3.6.1.65, 3.6.1.8, 3.6.1.9), encoded by k141_51_168 or k141_68_63.
- CTP + Reduced thioredoxin => DCTP + H2O + Oxidized thioredoxin in the cytosol. Ribonucleoside triphosphate reductase  CTP (EC 1.17.4.2), encoded by k141_49_197 or k141_68_36.
- DCTP + H2O + H+ => DUTP + Ammonium in the cytosol. DCTP deaminase (EC 3.5.4.13), encoded by k141_38_58.
- DUTP + H2O => DUMP + H+ + Diphosphate in the cytosol. DUTP diphosphatase (EC 3.6.1.-, 3.6.1.23, 3.6.1.9), encoded by k141_33_37 or k141_51_168 or k141_68_63.
- DUMP + H2O => Deoxyuridine + Phosphate in the cytosol. 5'-nucleotidase (dUMP) (EC 3.1.3.5, 3.1.3.89), encoded by k141_58_63 or k141_5_17.
- ATP + Deoxyuridine => ADP + DUMP + H+ in the cytosol. Deoxyuridine kinase (ATP:Deoxyuridine) (EC 2.7.1.145, 2.7.1.21), encoded by k141_59_98.
- DUMP + 5,10-Methylenetetrahydrofolate => 7,8-Dihydrofolate + DTMP in the cytosol. Thymidylate synthase (EC 2.1.1.45), encoded by k141_23_54.
- ATP + DTMP <=> ADP + DTDP in the cytosol. DTMP kinase (EC 2.7.4.12, 2.7.4.13, 2.7.4.9), encoded by k141_60_9.
- ATP + DTDP <=> ADP + DTTP in the cytosol. Nucleoside-diphosphate kinase (ATP:dTDP) (EC 2.7.4.6), encoded by k141_5_24.
- DTTP + H2O => DTMP + H+ + Diphosphate in the cytosol. Nucleoside triphosphate pyrophosphorylase (dttp) (EC 3.6.1.19, 3.6.1.9), encoded by k141_51_168 or k141_58_17 or k141_68_63.
- DTMP + H2O => Phosphate + Thymidine in the cytosol. 5'-nucleotidase (dTMP) (EC 3.1.3.35, 3.1.3.5, 3.1.3.89), encoded by k141_58_63 or k141_5_17.
- ATP + Thymidine => ADP + DTMP + H+ in the cytosol. Thymidine kinase (ATP:thymidine) (EC 2.7.1.145, 2.7.1.21), encoded by k141_59_98 or k141_60_9.
- ATP + DUMP <=> ADP + DUDP in the cytosol. Uridylate kinase (dUMP) (EC 2.7.4.13, 2.7.4.4, 2.7.4.9), encoded by k141_59_158 or k141_59_43 or k141_5_24 or k141_60_9.
- ATP + DUDP <=> ADP + DUTP in the cytosol. Nucleoside-diphosphate kinase (ATP:dUDP) (EC 2.7.4.6), encoded by k141_5_24.
- ATP + DCDP <=> ADP + DCTP in the cytosol. Nucleoside-diphosphate kinase (ATP:dCDP) (EC 2.7.4.6), encoded by k141_5_24.
- DCTP + H2O => DCMP + H+ + Diphosphate in the cytosol. Nucleoside triphosphate pyrophosphorylase (dctp) (EC 3.6.1.12, 3.6.1.65, 3.6.1.9), encoded by k141_51_168 or k141_68_63.
- ATP + DCMP <=> ADP + DCDP in the cytosol. Cytidylate kinase (dCMP) (EC 2.7.4.13, 2.7.4.14, 2.7.4.25), encoded by k141_59_43.
- DCMP + H2O => Deoxycytidine + Phosphate in the cytosol. 5'-nucleotidase (dCMP) (EC 3.1.3.5, 3.1.3.89), encoded by k141_58_63 or k141_5_17.
- Deoxycytidine + H2O + H+ => Deoxyuridine + Ammonium in the cytosol. Deoxycytidine deaminase (EC 3.5.4.5), encoded by k141_38_58.
- CDP + Reduced thioredoxin => DCDP + H2O + Oxidized thioredoxin in the cytosol. Ribonucleoside-diphosphate reductase (CDP) (EC 1.17.4.1), encoded by k141_33_13 or k141_49_197 or k141_59_303 or k141_68_36 or (k141_59_303 and k141_68_36).
- 2 GTP => Cyclic diguanosine monophosphate + 2 Diphosphate in the cytosol. Diguanylate cyclase, encoded by k141_32_5 or k141_59_67 or k141_8_41.
- GTP + 2 H2O => GMP + 2 H+ + 2 Phosphate in the cytosol. GTP diphosphohydrolase (EC 3.6.1.5), encoded by k141_68_196.
- GTP + H2O + H+ => Ammonium + XTP in the cytosol. GTP amine hydrolysis (spontaneous), spontaneous (no gene).
- H2O + XTP => H+ + Diphosphate + Xanthosine 5'-phosphate in the cytosol. Nucleoside triphosphate pyrophosphorylase (xtp) (EC 3.6.1.-, 3.6.1.66), encoded by k141_33_37 or k141_68_63.
- 5-Phosphoguanylyl(3->5)guanosine + H2O => 2 GMP + H+ in the cytosol. Linear diguanylate phosphodiesterase, no gene assigned.
- ATP + GDP <=> ADP + GTP in the cytosol. Nucleoside-diphosphate kinase (ATP:GDP) (EC 2.7.4.6), encoded by k141_5_24.
- ATP + UDP <=> ADP + UTP in the cytosol. Nucleoside-diphosphate kinase (ATP:UDP) (EC 2.7.4.6), encoded by k141_5_24.
- H2O + UTP => H+ + Diphosphate + UMP in the cytosol. Nucleoside triphosphate pyrophosphorylase (utp) (EC 3.6.1.8, 3.6.1.9), encoded by k141_33_37 or k141_58_17 or k141_68_63.
- Reduced thioredoxin + UTP => DUTP + H2O + Oxidized thioredoxin in the cytosol. Ribonucleoside triphosphate reductase  UTP (EC 1.17.4.2), encoded by k141_49_197 or k141_68_36.
- ATP + H+ + Nicotinate D-ribonucleotide <=> Deamino-NAD+ + Diphosphate in the cytosol. Nicotinate-nucleotide adenylyltransferase (EC 2.7.7.1, 2.7.7.18), encoded by k141_68_163.
- H2O + UMP => Phosphate + Uridine in the periplasm. 5'-nucleotidase (UMP) (EC 3.1.3.5), encoded by k141_82_29.
- CMP + H2O => Cytidine + Phosphate in the cytosol. 5'-nucleotidase (CMP) (EC 3.1.3.5, 3.1.3.91), encoded by k141_58_63 or k141_5_17.
- ATP + Cytidine => ADP + CMP + H+ in the cytosol. ATP:cytidine 5'-phosphotransferase (EC 2.7.1.213, 2.7.1.48), encoded by k141_44_32 or k141_5_16.
- Cytidine + GTP => CMP + GDP + H+ in the cytosol. Cytidine kinase (GTP) (EC 2.7.1.213, 2.7.1.48), encoded by k141_44_32 or k141_5_16.
- AMP + H2O => Adenosine + Phosphate in the cytosol. 5'-nucleotidase (AMP) (EC 3.1.3.5), encoded by k141_58_63 or k141_5_17.
- Adenosine + H2O + H+ => Inosine + Ammonium in the cytosol. Adenosine deaminase (EC 3.5.4.4), encoded by k141_74_35.
- Adenosine + ATP => ADP + AMP + H+ in the cytosol. Adenosine kinase (EC 2.7.1.20, 2.7.1.74), encoded by k141_23_39 or k141_5_24.
- GTP + H2O => GDP + H+ + Phosphate in the cytosol. Nucleoside-triphosphatase (GTP) (EC 3.6.1.15, 3.6.1.5, 3.6.5.1, 3.6.5.2, 3.6.5.3, 3.6.5.4, 3.6.5.5, 3.6.5.6), encoded by k141_49_108 or k141_52_6 or k141_58_127 or k141_59_144 or k141_59_29 or (k141_23_88 and k141_33_37 and k141_58_127).
- GTP + H2O => GMP + H+ + Diphosphate in the cytosol. Nucleoside triphosphate pyrophosphorylase (gtp) (EC 3.6.1.-, 3.6.1.8, 3.6.1.9), encoded by k141_33_37 or k141_68_63.
- ATP + H2O => AMP + H+ + Diphosphate in the cytosol. Nucleoside triphosphate pyrophosphorylase (atp) (EC 3.6.1.8, 3.6.1.9), encoded by k141_68_63.
- H+ + Phosphoenolpyruvate + UDP => Pyruvate + UTP in the cytosol. Pyruvate kinase(2) (EC 2.7.1.40), encoded by k141_9_57.
- GDP + H+ + Phosphoenolpyruvate => GTP + Pyruvate in the cytosol. Pyruvate kinase(3) (EC 2.7.1.40), encoded by k141_9_57.
- ADP + Reduced thioredoxin => DADP + H2O + Oxidized thioredoxin in the cytosol. Ribonucleoside-diphosphate reductase (ADP) (EC 1.17.4.1), encoded by k141_33_13 or k141_49_197 or k141_59_303 or k141_68_36 or (k141_59_303 and k141_68_36).
- ATP + DAMP <=> ADP + DADP in the cytosol. Deoxyadenylate kinase (EC 2.7.4.11, 2.7.4.13, 2.7.4.3), encoded by k141_5_24.
- ATP + DADP <=> ADP + DATP in the cytosol. Nucleoside-diphosphate kinase (ATP:dADP) (EC 2.7.4.6), encoded by k141_5_24.
- DATP + H2O + H+ => DITP(4-) + Ammonium in the cytosol. DATP amine hydrolysis (spontaneous), spontaneous (no gene).
- DITP(4-) + H2O => DIMP C10H12N4O7P + H+ + Diphosphate in the cytosol. Nucleoside triphosphate pyrophosphorylase (ditp) (EC 3.6.1.-, 3.6.1.66), encoded by k141_33_37 or k141_68_63.
- DIMP C10H12N4O7P + H2O => Deoxyinosine + Phosphate in the cytosol. 5'-nucleotidase (dIMP), encoded by k141_58_63.
- DATP + H2O => DAMP + H+ + Diphosphate in the cytosol. Nucleoside triphosphate pyrophosphorylase (datp) (EC 3.6.1.19, 3.6.1.9), encoded by k141_68_63.
- DAMP + H2O => Deoxyadenosine + Phosphate in the cytosol. 5'-nucleotidase (dAMP) (EC 3.1.3.5, 3.1.3.89), encoded by k141_58_63 or k141_5_17.
- Deoxyadenosine + H2O + H+ => Deoxyinosine + Ammonium in the cytosol. Deoxyadenosine deaminase (EC 3.5.4.4), encoded by k141_74_35.
- GDP + Reduced thioredoxin => DGDP + H2O + Oxidized thioredoxin in the cytosol. Ribonucleoside-diphosphate reductase (GDP) (EC 1.17.4.1), encoded by k141_33_13 or k141_49_197 or k141_59_303 or k141_68_36 or (k141_59_303 and k141_68_36).
- ATP + DGMP <=> ADP + DGDP in the cytosol. Deoxyguanylate kinase (dGMP:ATP) (EC 2.7.4.12, 2.7.4.13, 2.7.4.8), encoded by k141_60_9 or k141_68_162.
- ATP + DGDP <=> ADP + DGTP in the cytosol. Nucleoside-diphosphate kinase (ATP:dGDP) (EC 2.7.4.6), encoded by k141_5_24.
- DGTP + H2O => DGMP + H+ + Diphosphate in the cytosol. Nucleoside triphosphate pyrophosphorylase (dgtp) (EC 3.6.1.-, 3.6.1.19, 3.6.1.9), encoded by k141_33_37 or k141_68_63.
- DGMP + H2O => Deoxyguanosine + Phosphate in the cytosol. 5'-nucleotidase (dGMP) (EC 3.1.3.5, 3.1.3.89), encoded by k141_58_63 or k141_5_17.
- Reduced thioredoxin + UDP => DUDP + H2O + Oxidized thioredoxin in the cytosol. Ribonucleoside-diphosphate reductase (UDP) (EC 1.17.4.1), encoded by k141_33_13 or k141_49_197 or k141_59_303 or k141_68_36 or (k141_59_303 and k141_68_36).
- ATP + Reduced thioredoxin => DATP + H2O + Oxidized thioredoxin in the cytosol. Ribonucleoside triphosphate reductase  ATP (EC 1.17.4.2), encoded by k141_49_197 or k141_68_36.
- GTP + Reduced thioredoxin => DGTP + H2O + Oxidized thioredoxin in the cytosol. Ribonucleoside triphosphate reductase  GTP (EC 1.17.4.2), encoded by k141_49_197 or k141_68_36.
- Flavodoxin (reduced) - obsolete + GTP => DGTP + Flavodoxin (oxidized) - obsolete + H2O in the cytosol. Ribonucleoside-triphosphate reductase (GTP) (flavodoxin), no gene assigned.

Subsystem: Nucleotide Salvage Pathway